GCA_010120595.1 (dienerlab/2026_strain_course): Bifidobacterium shunt
Organism: an organism or community that the file does not name
71 reactions and 12 genes.

1. ATP:D-glucose 6-phosphotransferase (rxn00216_c0), EC 2.7.1.1, 2.7.1.2
   ATP + D-Glucose => H+ + ADP + D-glucose-6-phosphate  (cytosol)
   Genes: CP038020_1_1316
   KEGG R00299; MetaNetX MNXR100612

2. D-glucose-6-phosphate aldose-ketose-isomerase (rxn00558_c0), EC 5.3.1.9
   D-glucose-6-phosphate <=> D-fructose-6-phosphate  (cytosol)
   Genes: CP038020_1_667
   KEGG R00771; MetaNetX MNXR106678

3. D-Fructose 6-phosphate:D-glyceraldehyde-3-phosphate glycolaldehyde transferase (rxn00785_c0), EC 2.2.1.1
   D-fructose-6-phosphate + Glyceraldehyde3-phosphate <=> D-Xylulose5-phosphate + D-Erythrose4-phosphate  (cytosol)
   Genes: CP038020_1_776
   KEGG R01067; MetaNetX MNXR106812

4. D-Ribulose-5-phosphate 3-epimerase (rxn01116_c0), EC 5.1.3.1
   D-Ribulose5-phosphate <=> D-Xylulose5-phosphate  (cytosol)
   Genes: CP038020_1_165
   KEGG R01529; MetaNetX MNXR104083

5. Sedoheptulose-7-phosphate:D-glyceraldehyde-3-phosphate glycolaldehyde transferase (rxn01200_c0), EC 2.2.1.1
   Glyceraldehyde3-phosphate + Sedoheptulose7-phosphate <=> ribose-5-phosphate + D-Xylulose5-phosphate  (cytosol)
   Genes: CP038020_1_776
   MetaNetX MNXR107105

6. D-ribose-5-phosphate aldose-ketose-isomerase (rxn00777_c0), EC 5.3.1.6
   ribose-5-phosphate <=> D-Ribulose5-phosphate  (cytosol)
   Genes: CP038020_1_1656
   MetaNetX MNXR106809

7. D-ribose-5-phosphate aldose-ketose-isomerase (rxn15114_c0), EC 5.3.1.6
   alpha-D-Ribose 5-phosphate <=> D-Ribulose5-phosphate  (cytosol)
   Genes: CP038020_1_1656

8. sedoheptulose-7-phosphate:D-glyceraldehyde-3-phosphate glycolaldehydetransferase (rxn04443_c0), EC 2.2.1.1
   ribose-5-phosphate + Aminofructose 6-phosphate <=> Sedoheptulose7-phosphate + Iminoerythrose 4-phosphate  (cytosol)
   Genes: CP038020_1_776
   MetaNetX MNXR110376

9. D-Sedoheptulose-7-phosphate:thiamin diphosphate glycolaldehydetransferase (rxn04678_c0), EC 2.2.1.1
   TPP + Sedoheptulose7-phosphate <=> ribose-5-phosphate + 2-(1,2-Dihydroxyethyl)-TPP  (cytosol)
   Genes: CP038020_1_776
   MetaNetX MNXR110600

10. D-xylulose-5-phosphate:thiamin diphosphate glycolaldehydetransferase (rxn04676_c0), EC 2.2.1.1
   TPP + D-Xylulose5-phosphate <=> Glyceraldehyde3-phosphate + 2-(1,2-Dihydroxyethyl)-TPP  (cytosol)
   Genes: CP038020_1_776
   KEGG R06861; MetaNetX MNXR110598

11. D-Glyceraldehyde-3-phosphate:NAD+ oxidoreductase(phosphorylating) (rxn00781_c0), EC 1.2.1.12
   Phosphate + NAD + Glyceraldehyde3-phosphate <=> H+ + NADH + 1,3-Bisphospho-D-glycerate  (cytosol)
   Genes: CP038020_1_157
   KEGG R01061; MetaNetX MNXR100040

12. ATP:3-phospho-D-glycerate 1-phosphotransferase (rxn01100_c0), EC 2.7.2.3
   ATP + 3-Phosphoglycerate <=> ADP + 1,3-Bisphospho-D-glycerate  (cytosol)
   Genes: CP038020_1_151
   KEGG R01512; MetaNetX MNXR102538

13. Sedoheptulose-7-phosphate:D-glyceraldehyde-3-phosphate glycolaldehyde transferase (rxn15228_c0), EC 2.2.1.1
   Glyceraldehyde3-phosphate + Sedoheptulose7-phosphate <=> D-Xylulose5-phosphate + alpha-D-Ribose 5-phosphate  (cytosol)
   Genes: CP038020_1_776

14. beta-D-Fructose 6-phosphate:D-glyceraldehyde-3-phosphate glycolaldehyde transferase (rxn15271_c0), EC 2.2.1.1
   Glyceraldehyde3-phosphate + 6-O-phosphonato-beta-D-fructofuranose <=> D-Xylulose5-phosphate + D-Erythrose4-phosphate  (cytosol)
   Genes: CP038020_1_776

15. sedoheptulose-7-phosphate:D-glyceraldehyde-3-phosphate glycolaldehydetransferase (rxn15630_c0), EC 2.2.1.1
   Aminofructose 6-phosphate + alpha-D-Ribose 5-phosphate <=> Sedoheptulose7-phosphate + Iminoerythrose 4-phosphate  (cytosol)
   Genes: CP038020_1_776

16. D-Sedoheptulose-7-phosphate:thiamin diphosphate glycolaldehydetransferase (rxn15640_c0), EC 2.2.1.1
   TPP + Sedoheptulose7-phosphate <=> 2-(1,2-Dihydroxyethyl)-TPP + alpha-D-Ribose 5-phosphate  (cytosol)
   Genes: CP038020_1_776

17. beta-D-Glucose 6-phosphate ketol-isomerase (rxn02380_c0), EC 5.3.1.9
   beta-D-Glucose 6-phosphate <=> D-fructose-6-phosphate  (cytosol)
   Genes: CP038020_1_667

18. alpha-D-Glucose 6-phosphate ketol-isomerase (rxn01977_c0), EC 5.3.1.9
   D-glucose-6-phosphate <=> beta-D-Glucose 6-phosphate  (cytosol)
   Genes: CP038020_1_667

19. ATP:acetate phosphotransferase (rxn00225_c0), EC 2.7.2.1
   ATP + Acetate <=> ADP + Acetylphosphate  (cytosol)
   Genes: CP038020_1_228
   KEGG R00315; MetaNetX MNXR95269

20. 2-phospho-D-glycerate hydro-lyase (phosphoenolpyruvate-forming) (rxn00459_c0), EC 4.2.1.11
   2-Phospho-D-glycerate <=> H2O + Phosphoenolpyruvate  (cytosol)
   Genes: CP038020_1_1157
   KEGG R00658; MetaNetX MNXR97932

21. ATP:pyruvate 2-O-phosphotransferase (rxn00148_c0), EC 2.7.1.40
   H+ + ADP + Phosphoenolpyruvate => Pyruvate + ATP  (cytosol)
   Genes: CP038020_1_1726
   KEGG R00200; MetaNetX MNXR103371

22. (S)-Lactate:NAD+ oxidoreductase (rxn00499_c0), EC 1.1.1.27
   NAD + L-Lactate <=> H+ + Pyruvate + NADH  (cytosol)
   Genes: CP038020_1_1823
   KEGG R00703; MetaNetX MNXR101040

23. GTP:pyruvate 2-O-phosphotransferase (rxn00304_c0), EC 2.7.1.40
   H+ + Phosphoenolpyruvate + GDP => Pyruvate + GTP  (cytosol)
   Genes: CP038020_1_1726
   KEGG R00430; MetaNetX MNXR100460

24. CTP:pyruvate 2-O-phosphotransferase (rxn00411_c0), EC 2.7.1.40
   H+ + Phosphoenolpyruvate + CDP => Pyruvate + CTP  (cytosol)
   Genes: CP038020_1_1726
   KEGG R00572; MetaNetX MNXR103373

25. UTP:pyruvate 2-O-phosphotransferase (rxn00460_c0), EC 2.7.1.40
   H+ + UDP + Phosphoenolpyruvate => Pyruvate + UTP  (cytosol)
   Genes: CP038020_1_1726
   KEGG R00659; MetaNetX MNXR103372

26. ITP:pyruvate 2-O-phosphotransferase (rxn00517_c0), EC 2.7.1.40
   H+ + Phosphoenolpyruvate + IDP => Pyruvate + ITP  (cytosol)
   Genes: CP038020_1_1726
   KEGG R00724; MetaNetX MNXR103374

27. ITP:D-glucose 6-phosphotransferase (rxn00518_c0), EC 2.7.1.1, 2.7.1.2
   D-Glucose + ITP => H+ + D-glucose-6-phosphate + IDP  (cytosol)
   Genes: CP038020_1_1316
   KEGG R00725; MetaNetX MNXR105324

28. ITP:D-fructose 6-phosphotransferase (rxn00635_c0), EC 2.7.1.1, 2.7.1.2
   ITP + D-Fructose => H+ + IDP + D-fructose-6-phosphate  (cytosol)
   Genes: CP038020_1_1316
   KEGG R00876; MetaNetX MNXR106729

29. ITP:D-mannose 6-phosphotransferase (rxn00976_c0), EC 2.7.1.1, 2.7.1.2
   ITP + D-Mannose => H+ + IDP + D-mannose-6-phosphate  (cytosol)
   Genes: CP038020_1_1316
   KEGG R01327; MetaNetX MNXR105328

30. ITP:D-glucosamine 6-phosphotransferase (rxn01442_c0), EC 2.7.1.1, 2.7.1.2
   ITP + GLUM => H+ + IDP + D-Glucosamine phosphate  (cytosol)
   Genes: CP038020_1_1316
   KEGG R01964; MetaNetX MNXR105330

31. ITP:D-hexose 6-phosphotransferase (rxn02043_c0), EC 2.7.1.1, 2.7.1.2
   ITP + D-Hexose => IDP + D-Hexose 6-phosphate  (cytosol)
   Genes: CP038020_1_1316
   KEGG R02849; MetaNetX MNXR107774

32. ITP:D-hexose 6-phosphotransferase (rxn02059_c0), EC 2.7.1.1, 2.7.1.2
   ITP + Sorbitol => H+ + IDP + Sorbitol 6-phosphate  (cytosol)
   Genes: CP038020_1_1316
   KEGG R02867; MetaNetX MNXR107788

33. ITP:D-glucose 6-phosphotransferase (rxn15058_c0), EC 2.7.1.1, 2.7.1.2
   ITP + ALPHA-D-GLUCOSE => H+ + IDP + 6-O-phosphonato-alpha-D-glucopyranose  (cytosol)
   Genes: CP038020_1_1316

34. alpha-D-Glucose 6-phosphate ketol-isomerase (rxn15364_c0), EC 5.3.1.9
   6-O-phosphonato-alpha-D-glucopyranose <=> 6-O-phosphonato-beta-D-fructofuranose  (cytosol)
   Genes: CP038020_1_667

35. ITP:D-glucose 6-phosphotransferase (rxn15059_c0), EC 2.7.1.1, 2.7.1.2
   beta-D-Glucose + ITP => H+ + IDP + beta-D-Glucose 6-phosphate  (cytosol)
   Genes: CP038020_1_1316

36. ITP:D-fructose 6-phosphotransferase (rxn15084_c0), EC 2.7.1.1, 2.7.1.2
   ITP + D-Fructose => H+ + IDP + 6-O-phosphonato-beta-D-fructofuranose  (cytosol)
   Genes: CP038020_1_1316

37. ITP:D-mannose 6-phosphotransferase (rxn15175_c0), EC 2.7.1.1, 2.7.1.2
   ITP + ALPHA-D-MANNOSE => H+ + IDP + D-mannose-6-phosphate  (cytosol)
   Genes: CP038020_1_1316

38. ITP:D-mannose 6-phosphotransferase (rxn15176_c0), EC 2.7.1.1, 2.7.1.2
   ITP + beta-D-Mannose => H+ + IDP + D-mannose-6-phosphate  (cytosol)
   Genes: CP038020_1_1316

39. ITP:D-glucosamine 6-phosphotransferase (rxn15287_c0), EC 2.7.1.1, 2.7.1.2
   ITP + beta-D-Glucosamine => H+ + IDP + D-Glucosamine phosphate  (cytosol)
   Genes: CP038020_1_1316

40. dATP:pyruvate 2-O-phosphotransferase (rxn00840_c0), EC 2.7.1.40
   H+ + Phosphoenolpyruvate + dADP => Pyruvate + dATP  (cytosol)
   Genes: CP038020_1_1726
   KEGG R01138; MetaNetX MNXR97145

41. dATP:D-glucose 6-phosphotransferase (rxn00841_c0), EC 2.7.1.1, 2.7.1.2
   D-Glucose + dATP => H+ + D-glucose-6-phosphate + dADP  (cytosol)
   Genes: CP038020_1_1316
   KEGG R01139; MetaNetX MNXR105325

42. dATP:D-fructose 6-phosphotransferase (rxn00842_c0), EC 2.7.1.1, 2.7.1.2
   D-Fructose + dATP => H+ + D-fructose-6-phosphate + dADP  (cytosol)
   Genes: CP038020_1_1316
   KEGG R01140; MetaNetX MNXR106836

43. dATP:D-mannose 6-phosphotransferase (rxn00978_c0), EC 2.7.1.1, 2.7.1.2
   dATP + D-Mannose => H+ + D-mannose-6-phosphate + dADP  (cytosol)
   Genes: CP038020_1_1316
   KEGG R01330; MetaNetX MNXR105329

44. dATP:D-glucosamine 6-phosphotransferase (rxn01443_c0), EC 2.7.1.1, 2.7.1.2
   dATP + GLUM => H+ + D-Glucosamine phosphate + dADP  (cytosol)
   Genes: CP038020_1_1316
   KEGG R01965; MetaNetX MNXR105331

45. dATP:D-hexose 6-phosphotransferase (rxn02044_c0), EC 2.7.1.1, 2.7.1.2
   dATP + D-Hexose => dADP + D-Hexose 6-phosphate  (cytosol)
   Genes: CP038020_1_1316
   KEGG R02850; MetaNetX MNXR107775

46. dATP:D-hexose 6-phosphotransferase (rxn02060_c0), EC 2.7.1.1, 2.7.1.2
   dATP + Sorbitol => H+ + dADP + Sorbitol 6-phosphate  (cytosol)
   Genes: CP038020_1_1316
   KEGG R02868; MetaNetX MNXR107789

47. dATP:D-glucose 6-phosphotransferase (rxn15148_c0), EC 2.7.1.1, 2.7.1.2
   dATP + ALPHA-D-GLUCOSE => H+ + dADP + 6-O-phosphonato-alpha-D-glucopyranose  (cytosol)
   Genes: CP038020_1_1316

48. dATP:D-glucose 6-phosphotransferase (rxn15149_c0), EC 2.7.1.1, 2.7.1.2
   beta-D-Glucose + dATP => H+ + dADP + beta-D-Glucose 6-phosphate  (cytosol)
   Genes: CP038020_1_1316

49. dATP:D-fructose 6-phosphotransferase (rxn15150_c0), EC 2.7.1.1, 2.7.1.2
   D-Fructose + dATP => H+ + dADP + 6-O-phosphonato-beta-D-fructofuranose  (cytosol)
   Genes: CP038020_1_1316

50. dATP:D-mannose 6-phosphotransferase (rxn15180_c0), EC 2.7.1.1, 2.7.1.2
   dATP + ALPHA-D-MANNOSE => H+ + D-mannose-6-phosphate + dADP  (cytosol)
   Genes: CP038020_1_1316

51. dATP:D-mannose 6-phosphotransferase (rxn15181_c0), EC 2.7.1.1, 2.7.1.2
   dATP + beta-D-Mannose => H+ + D-mannose-6-phosphate + dADP  (cytosol)
   Genes: CP038020_1_1316

52. dATP:D-glucosamine 6-phosphotransferase (rxn15288_c0), EC 2.7.1.1, 2.7.1.2
   dATP + beta-D-Glucosamine => H+ + D-Glucosamine phosphate + dADP  (cytosol)
   Genes: CP038020_1_1316

53. dGTP:pyruvate 2-O-phosphotransferase (rxn01354_c0), EC 2.7.1.40
   H+ + Phosphoenolpyruvate + dGDP => Pyruvate + dGTP  (cytosol)
   Genes: CP038020_1_1726
   KEGG R01858; MetaNetX MNXR95613

54. NTP:pyruvate O2-phosphotransferase (rxn01667_c0), EC 2.7.1.40
   H+ + Phosphoenolpyruvate + NDP => Pyruvate + NTP  (cytosol)
   Genes: CP038020_1_1726
   KEGG R02320; MetaNetX MNXR107441

55. ATP:D-fructose 6-phosphotransferase (rxn00547_c0), EC 2.7.1.1, 2.7.1.2
   ATP + D-Fructose => H+ + ADP + D-fructose-6-phosphate  (cytosol)
   Genes: CP038020_1_1316
   KEGG R00760; MetaNetX MNXR106668

56. ATP:D-mannose 6-phosphotransferase (rxn00975_c0), EC 2.7.1.1, 2.7.1.2
   ATP + D-Mannose => H+ + ADP + D-mannose-6-phosphate  (cytosol)
   Genes: CP038020_1_1316
   KEGG R01326; MetaNetX MNXR95795

57. ATP:propanoate phosphotransferase (rxn00985_c0), EC 2.7.2.15, 2.7.2.1
   ATP + Propionate <=> ADP + Propionyl phosphate  (cytosol)
   Genes: CP038020_1_228
   KEGG R01353; MetaNetX MNXR106946

58. 2-Phospho-D-glycerate 2,3-phosphomutase (rxn01106_c0), EC 5.4.2.11
   2-Phospho-D-glycerate <=> 3-Phosphoglycerate  (cytosol)
   Genes: CP038020_1_1735
   KEGG R01518; MetaNetX MNXR102547

59. ATP:beta-D-glucose 6-phosphotransferase (rxn01169_c0), EC 2.7.1.1, 2.7.1.2
   beta-D-Glucose + ATP => H+ + ADP + beta-D-Glucose 6-phosphate  (cytosol)
   Genes: CP038020_1_1316
   KEGG R01600; MetaNetX MNXR107081

60. ATP:D-glucosamine 6-phosphotransferase (rxn01439_c0), EC 2.7.1.1, 2.7.1.2
   ATP + GLUM => H+ + ADP + D-Glucosamine phosphate  (cytosol)
   Genes: CP038020_1_1316
   KEGG R01961; MetaNetX MNXR100613

61. ATP:D-hexose 6-phosphotransferase (rxn02042_c0), EC 2.7.1.1, 2.7.1.2
   ATP + D-Hexose => ADP + D-Hexose 6-phosphate  (cytosol)
   Genes: CP038020_1_1316
   KEGG R02848; MetaNetX MNXR107773

62. ATP:D-hexose 6-phosphotransferase (rxn02057_c0), EC 2.7.1.1, 2.7.1.2
   ATP + Sorbitol => H+ + ADP + Sorbitol 6-phosphate  (cytosol)
   Genes: CP038020_1_1316
   KEGG R02865; MetaNetX MNXR107786

63. 3-Mercaptolactate:NAD+ oxidoreductase (rxn02228_c0), EC 1.1.1.27
   NAD + 3-Mercaptolactate <=> H+ + NADH + Mercaptopyruvate  (cytosol)
   Genes: CP038020_1_1823
   KEGG R03104; MetaNetX MNXR107949

64. 3-Phospho-D-erythronate hydro-lyase (rxn02936_c0), EC 4.2.1.11
   3-Phospho-D-erythronate <=> H2O + Phosphoenol-4-deoxy-3-tetrulosonate  (cytosol)
   Genes: CP038020_1_1157
   KEGG R04206; MetaNetX MNXR108733

65. ATP:D-fructose 6-phosphotransferase (rxn15081_c0), EC 2.7.1.1, 2.7.1.2
   ATP + D-Fructose => H+ + ADP + 6-O-phosphonato-beta-D-fructofuranose  (cytosol)
   Genes: CP038020_1_1316

66. ATP:D-mannose 6-phosphotransferase (rxn15173_c0), EC 2.7.1.1, 2.7.1.2
   ATP + ALPHA-D-MANNOSE => H+ + ADP + D-mannose-6-phosphate  (cytosol)
   Genes: CP038020_1_1316

67. ATP:D-mannose 6-phosphotransferase (rxn15174_c0), EC 2.7.1.1, 2.7.1.2
   ATP + beta-D-Mannose => H+ + ADP + D-mannose-6-phosphate  (cytosol)
   Genes: CP038020_1_1316

68. ATP:alpha-D-glucose 6-phosphotransferase (rxn15249_c0), EC 2.7.1.1, 2.7.1.2
   ATP + ALPHA-D-GLUCOSE => H+ + ADP + 6-O-phosphonato-alpha-D-glucopyranose  (cytosol)
   Genes: CP038020_1_1316

69. ATP:D-glucosamine 6-phosphotransferase (rxn15284_c0), EC 2.7.1.1, 2.7.1.2
   ATP + beta-D-Glucosamine => H+ + ADP + D-Glucosamine phosphate  (cytosol)
   Genes: CP038020_1_1316

70. ATP:D-fructose 6-phosphotransferase (rxn15435_c0), EC 2.7.1.1, 2.7.1.2
   ATP + FRUCTOSE => H+ + ADP + 6-O-phosphonato-beta-D-fructofuranose  (cytosol)
   Genes: CP038020_1_1316

71. Ribulose Phosphate 3 Epimerase (rxn33862_c0), EC 5.1.3.1
   L-ribulose-5-phosphate <=> L-Xylulose 5-phosphate  (cytosol)
   Genes: CP038020_1_165

Genes: CP038020_1_1726, CP038020_1_1316, CP038020_1_228, CP038020_1_1157, CP038020_1_1823, CP038020_1_667, CP038020_1_1656, CP038020_1_157, CP038020_1_776, CP038020_1_151, CP038020_1_1735, CP038020_1_165